Pyruvate metabolism in an organism or community that the file does not name
Subsystem of modelGb7_bin9 (Angione-Lab/XTREAM-WP2-metabolic-modelling), a genome-scale metabolic model of an organism or community that the file does not name. It holds 8 reactions and 4 genes.
The model file names no subsystems; reactions are grouped by the subsystem or pathway that their identifiers have in BiGG, VMH, KEGG or MetaCyc, so a group may be only a fragment of its pathway.

1. Acetyl-CoA synthetase (ACS), EC 6.2.1.1
   Acetate + ATP + Coenzyme A -> Acetyl-CoA + AMP + Diphosphate  (cytosol)
   Genes: NODE_30053_length_3935_cov_43_793814 or NODE_363_length_32768_cov_46_092043
   Rhea 23176, 23177; KEGG R00235; MetaNetX MNXR95413

2. Alcohol dehydrogenase (L-lactaldehyde) (ALCD22_L), EC 1.1.1.21, 1.1.1.6, 1.1.1.78
   L-Lactaldehyde + Nicotinamide adenine dinucleotide <-> H+ + Methylglyoxal + Nicotinamide adenine dinucleotide - reduced  (cytosol)
   KEGG R02531, R10715; MetaNetX MNXR95715

3. Aldose reductase (acetol) (ALR3)
   Acetol cytosol + H+ + Nicotinamide adenine dinucleotide phosphate - reduced -> (S)-Propane-1,2-diol + Nicotinamide adenine dinucleotide phosphate  (cytosol)
   MetaNetX MNXR95789

4. Lactate racemase (LacR), EC 5.1.2.1
   L-Lactate <-> D-Lactate  (cytosol)
   Rhea 10960, 10961; KEGG R01450; MetaNetX MNXR101281

5. Sodium transport out via ABC system (NAabcO), EC 3.6.3.15, 3.6.3.7
   ATP [cytosol] + H2O [cytosol] + Sodium [cytosol] -> ADP [cytosol] + H+ [cytosol] + Sodium [extracellular space] + Phosphate [cytosol]
   Rhea 14633, 14634; MetaNetX MNXR101802

6. Oxaloacetate decarboxylase sodium pump (OAADCS)
   H+ [cytosol] + 2 Sodium [cytosol] + Oxaloacetate [cytosol] -> CO2 [cytosol] + 2 Sodium [periplasm] + Pyruvate [cytosol]
   MetaNetX MNXR102098

7. Alcohol dehydrogenase  reverse rxn  acetaldehyde   ethanol (ALCD2ir), EC 1.1.1.1, 1.1.1.71
   Acetaldehyde + H+ + Nicotinamide adenine dinucleotide - reduced <-> Ethanol + Nicotinamide adenine dinucleotide  (cytosol)
   Genes: NODE_58287_length_2655_cov_42_691154
   Rhea 25290, 25291; KEGG R00754; MetaNetX MNXR95725

8. Alcohol dehydrogenase (ethanol) (ALCD2x), EC 1.1.1.1, 1.1.1.71
   Ethanol + Nicotinamide adenine dinucleotide <-> Acetaldehyde + H+ + Nicotinamide adenine dinucleotide - reduced  (cytosol)
   Genes: NODE_20558_length_4886_cov_44_333264
   Rhea 25290, 25291; KEGG R00754; MetaNetX MNXR95725